AGORA2 Staphylococcus aureus CN79: Nucleotide salvage pathway
Organism: Staphylococcus aureus CN79
4 reactions and 4 genes.

1. Adenine Phosphoribosyltransferase (ADPT), EC 2.4.2.7, 2.4.2.8
   Adenine + 5-Phospho-alpha-D-ribose 1-diphosphate → AMP + Diphosphate  (cytosol)
   Genes: CN79_RS11970

2. Guanine Phosphoribosyltransferase (GUAPRT), EC 2.4.2.22, 2.4.2.7, 2.4.2.8
   Guanine + 5-Phospho-alpha-D-ribose 1-diphosphate → GMP + Diphosphate  (cytosol)
   Genes: CN79_RS06690

3. Hypoxanthine Phosphoribosyltransferase (Hypoxanthine) (HXPRT), EC 2.4.2.8
   Hypoxanthine + 5-Phospho-alpha-D-ribose 1-diphosphate → IMP + Diphosphate  (cytosol)
   Genes: CN79_RS06690

4. uracil phosphoribosyltransferase (UPPRT), EC 2.4.2.9
   5-Phospho-alpha-D-ribose 1-diphosphate + uracil → Diphosphate + UMP  (cytosol)
   Genes: CN79_RS09810 and (CN79_RS14620 or CN79_RS09810)